One subsystem of SRR9220169.asm1 (Gibbons-Lab/2021_microbiome_course_data), a genome-scale metabolic model of an organism or community that the file does not name: 9 reactions and 8 genes.
The model file names no subsystems; reactions are grouped by the subsystem or pathway that their identifiers have in BiGG, VMH, KEGG or MetaCyc, so a group may be only a fragment of its pathway.

- ATP + D-Galactose → ADP + D-Galactose 6-phosphate + H+ in the cytosol. A6PAG, encoded by k141_0_33.
- ATP + Beta D-Galactose → ADP + D-Galactose 6-phosphate + H+ in the cytosol. A6PAG2, encoded by k141_0_33.
- ATP + Beta-D-fructose → ADP + D-Fructose 6-phosphate + H+ in the cytosol. ABFPT2, no gene assigned.
- CTP + D-Fructose 6-phosphate → CDP + D-Fructose 1,6-bisphosphate + H+ in the cytosol. CD6P, encoded by k141_13_8.
- D-Fructose 6-phosphate + ITP → D-Fructose 1,6-bisphosphate + H+ + IDP in the cytosol. ID6P, encoded by k141_13_8.
- D-Fructose 6-phosphate + UTP → D-Fructose 1,6-bisphosphate + H+ + UDP in the cytosol. UTP:D-fructose-6-phosphate 1-phosphotransferase EC:2.7.1.11, encoded by k141_13_8. MetaNetX MNXR105312.
- D-Fructose 1-phosphate ⇌ Dihydroxyacetone phosphate + D-Glyceraldehyde in the cytosol. D Fructose 1 phosphate D glyceraldehyde 3 phosphate lyase (EC 4.1.2.13), encoded by k141_0_153 or k141_0_160 or k141_48_47. Rhea 30851, 30852; KEGG R02568; MetaNetX MNXR99460.
- H+ [extracellular space] + L-Rhamnose [extracellular space] → H+ [cytosol] + L-Rhamnose [cytosol]. L-rhamnose transport via proton symport, encoded by k141_37_131. Rhea 29947, 29948; MetaNetX MNXR104041.
- NAD+ + D-Sorbitol → D-Fructose + H+ + NADH in the cytosol. D sorbitol dehydrogenase  D fructose producing (EC 1.1.1.14, 1.1.1.15), encoded by k141_33_5 or k141_34_93. Rhea 33031, 33032; KEGG R00875; MetaNetX MNXR104283.

Genes: k141_0_33, k141_13_8, k141_0_153, k141_0_160, k141_48_47, k141_37_131, k141_33_5, k141_34_93

Subsystem: Fructose and mannose metabolism